Vitamin B6 metabolism in Adlercreutzia equolifaciens DSM 19450
Subsystem of 1384484.3 (emmamglass/ProbioticsAndWomensHealth), a genome-scale metabolic model of Adlercreutzia equolifaciens DSM 19450. It holds 11 reactions and 7 genes.
The model file names no subsystems; reactions are grouped by the subsystem or pathway that their identifiers have in BiGG, VMH, KEGG or MetaCyc, so a group may be only a fragment of its pathway.
The model names genes by KEGG entries, such as stk:STP_1634. These are probably homologs, not this organism's own genes.

1. Pyridoxine:oxygen oxidoreductase (deaminating) (rxn01252_c), EC 1.1.3.12, 1.4.3.5
   Pyridoxol + O2 => Pyridoxal + H2O2  (cytosol)
   Genes: stk:STP_1634 or bih:BIP78_1183 or vai:BU251_05460

2. Rxnbwi-11.D (rxn38691_c), EC 2.7.1.35
   ATP + Pyridoxal <=> ADP + Pyridoxal phosphate + H+  (cytosol)
   Genes: aeq:AEQU_2133

3. Pyridoxamine:oxygen oxidoreductase (deaminating) (rxn01251_c), EC 1.4.3.5
   PM + H2O + O2 => NH3 + H2O2 + Pyridoxal  (cytosol)
   Genes: stk:STP_1634 or bih:BIP78_1183 or vai:BU251_05460

4. O-Phospho-4-hydroxy-L-threonine:2-oxoglutarate aminotransferase (rxn03445_c), EC 2.6.1.52
   4-(Phosphonooxy)-threonine + 2-Oxoglutarate <=> 2-Oxo-3-hydroxy-4-phosphobutanoate + L-Glutamate  (cytosol)
   Genes: aeq:AEQU_0926

5. NAD-dependent threonine 4-phosphate dehydrogenase (rxn03951_c), EC 1.1.1.262
   NAD + 4-(Phosphonooxy)-threonine <=> 2-Amino-3-oxo-4-phosphonooxybutyrate + NADH + H+  (cytosol)
   Genes: rhj:HZY79_12550

6. rxn05116 (rxn05116_c)
   H+ + 2-Amino-3-oxo-4-phosphonooxybutyrate => 3-Amino-2-oxopropyl phosphate + CO2  (cytosol)
   Genes: rhj:HZY79_12550

7. 2.7.1.35 (Plastidal) (rxn38692_c), EC 2.7.1.-
   ATP + Pyridoxol <=> ADP + H+ + Pyridoxine phosphate  (cytosol)
   Genes: aeq:AEQU_2133

8. 1.4.3.5 (Plastidal) (rxn38693_c)
   Pyridoxine phosphate + O2 => Pyridoxal phosphate + H2O2  (cytosol)
   Genes: stk:STP_1634 or bih:BIP78_1183 or vai:BU251_05460

9. 2.7.1.35 (Plastidal) (rxn38694_c)
   ATP + PM <=> ADP + H+ + Pyridoxamine phosphate  (cytosol)
   Genes: aeq:AEQU_2133

10. 1.4.3.5 (Plastidal) (rxn31960_c)
   Pyridoxamine phosphate + H2O + O2 => NH3 + Pyridoxal phosphate + H2O2  (cytosol)
   Genes: stk:STP_1634 or bih:BIP78_1183 or vai:BU251_05460

11. O-Phospho-4-hydroxy-L-threonine phospho-lyase (adding water) (rxn03446_c), EC 4.2.3.1
   H2O + 4-(Phosphonooxy)-threonine => 4-Hydroxy-L-threonine + Phosphate  (cytosol)
   Genes: aeq:AEQU_1807

Genes: stk:STP_1634, bih:BIP78_1183, vai:BU251_05460, aeq:AEQU_0926, rhj:HZY79_12550, aeq:AEQU_2133, aeq:AEQU_1807